One subsystem of 2702.148 (emmamglass/bacterialvaginosis_interactions), a genome-scale metabolic model of Gardnerella vaginalis: 4 reactions and 4 genes.
The model file names no subsystems; reactions are grouped by the subsystem or pathway that their identifiers have in BiGG, VMH, KEGG or MetaCyc, so a group may be only a fragment of its pathway.
Gene identifiers with a prefix, such as phr:C6569_00880, appear to be sequence matches in KEGG and can belong to other species.

1. vanillin:NAD oxidoreductase, EC 1.2.1.67
   Vanillin + H2O + NAD <=> Vanillate + NADH + 2 H+  (cytosol)
   Genes: phr:C6569_00880

2. Acylamide aminohydrolase, EC 3.5.1.4
   Benzamide + H2O => NH3 + Benzoate  (cytosol)
   Genes: lagg:B0E33_10030 or vei:Veis_0353

3. nitrosobenzene:NADP+ oxidoreductase, EC 1.7.1.-
   Nitrobenzol + NADPH + H+ <=> Nitrosobenzene + H2O + NADP  (cytosol)
   Genes: ag:AAK26512

4. hydroxylaminobenzene:NADP+ oxidoreductase, EC 1.7.1.-
   NADPH + H+ + Nitrosobenzene <=> N-Hydroxyarylamine + NADP  (cytosol)
   Genes: ag:AAK26512

Subsystem: Aminobenzoate degradation